# Tyrosine metabolism - Lactiplantibacillus plantarum ZJ316
KEGG pathway lpt00350
Organism: Lactiplantibacillus plantarum ZJ316 (Prokaryotes > Bacteria > Bacilli > Lactiplantibacillus)
Derived from the reference map by orthology, which does not show that the pathway is active here.
Class: Metabolism > Amino acid metabolism

## Reactions
- L-Tyrosine <=> 3-(4-Hydroxyphenyl)pyruvate. L-Tyrosine + 2-Oxoglutarate <=> 3-(4-Hydroxyphenyl)pyruvate + L-Glutamate (R00734, EC 2.6.1.9). Catalysed by histidinol-phosphate aminotransferase: hisC (zj316_2475).
- 4-Hydroxyphenylacetaldehyde => 4-Hydroxyphenylethanol. 4-Hydroxyphenylethanol + NAD+ <=> 4-Hydroxyphenylacetaldehyde + NADH + H+ (R04304, EC 1.1.1.90). Catalysed by aryl-alcohol dehydrogenase: zj316_2913.
- 2-Hydroxyhepta-2,4-dienedioate => 2,4-Dihydroxyhept-2-enedioate. 2-Hydroxyhepta-2,4-dienedioate + H2O <=> 2,4-Dihydroxyhept-2-enedioate (R06897, EC 4.2.1.-). Catalysed by 2-oxo-hept-3-ene-1,7-dioate hydratase: zj316_0205.
- Succinate semialdehyde => Succinate. Succinate semialdehyde + NAD+ + H2O <=> Succinate + NADH + H+ (R00713, EC 1.2.1.16). Catalysed by succinate-semialdehyde dehydrogenase / glutarate-semialdehyde dehydrogenase: gabD (zj316_2947).
- Succinate semialdehyde => Succinate. Succinate semialdehyde + NADP+ + H2O <=> Succinate + NADPH + H+ (R00714, EC 1.2.1.16, 1.2.1.79). Catalysed by succinate-semialdehyde dehydrogenase / glutarate-semialdehyde dehydrogenase: gabD.
- 2-Oxohept-3-enedioate => 2,4-Dihydroxyhept-2-enedioate. 2-Oxohept-3-enedioate + H2O <=> 2,4-Dihydroxyhept-2-enedioate (R04132, EC 4.2.1.-). Catalysed by 2-oxo-hept-3-ene-1,7-dioate hydratase: zj316_0205.
- 3,4-Dihydroxyphenylethyleneglycol <=> 3,4-Dihydroxymandelaldehyde. 3,4-Dihydroxyphenylethyleneglycol + NAD+ <=> 3,4-Dihydroxymandelaldehyde + NADH + H+ (R04880, EC 1.1.1.1). Catalysed by alcohol dehydrogenase: zj316_0295; acetaldehyde dehydrogenase / alcohol dehydrogenase: adhE (zj316_0201), acdH (zj316_0522).
